6C06 (sirno/niche_expansion_data): Lipopolysaccharide Biosynthesis / Recycling
Organism: an organism or community that the file does not name
63 reactions and 33 genes.
The model file names no subsystems; reactions are grouped by the subsystem or pathway that their identifiers have in BiGG, VMH, KEGG or MetaCyc, so a group may be only a fragment of its pathway.

- Undecaprenyl-diphospho N-acetylglucosamine-N-acetylmannosaminuronate-N-acetamido-4,6-dideoxy-D-galactose [cytosol] -> Undecaprenyl-diphospho N-acetylglucosamine-N-acetylmannosaminuronate-N-acetamido-4,6-dideoxy-D-galactose [periplasm]. Enterobacterial common antigen transferase (flippase, cytoplasm to periplasm), no gene assigned.
- 2 Undecaprenyl-diphospho N-acetylglucosamine-N-acetylmannosaminuronate-N-acetamido-4,6-dideoxy-D-galactose -> (enterobacterial common antigen)x2 undecaprenyl-diphosphate + H+ + Undecaprenyl diphosphate in the periplasm. Enterobacterial common antigen polymerase (periplasm), encoded by SEED_fig_67572_6_peg_2148.
- (enterobacterial common antigen)x2 undecaprenyl-diphosphate + Undecaprenyl-diphospho N-acetylglucosamine-N-acetylmannosaminuronate-N-acetamido-4,6-dideoxy-D-galactose -> (enterobacterial common antigen)x3 undecaprenyl-diphosphate + H+ + Undecaprenyl diphosphate in the periplasm. Enterobacterial common antigen polymerase (periplasm), encoded by SEED_fig_67572_6_peg_2148.
- (enterobacterial common antigen)x3 undecaprenyl-diphosphate + Undecaprenyl-diphospho N-acetylglucosamine-N-acetylmannosaminuronate-N-acetamido-4,6-dideoxy-D-galactose -> (enterobacterial common antigen)x4 undecaprenyl-diphosphate + H+ + Undecaprenyl diphosphate in the periplasm. Enterobacterial common antigen polymerase (periplasm), encoded by SEED_fig_67572_6_peg_2148.
- Core oligosaccharide lipid A + (enterobacterial common antigen)x4 undecaprenyl-diphosphate -> (enterobacterial common antigen)x4 core oligosaccharide lipid A + H+ + Undecaprenyl diphosphate in the periplasm. Enterobacterial common antigen (x4) O-antigen ligase (periplasm), encoded by SEED_fig_67572_6_peg_2872.
- ATP [cytosol] + H2O [cytosol] + (enterobacterial common antigen)x4 core oligosaccharide lipid A [periplasm] -> ADP [cytosol] + H+ [cytosol] + Phosphate [cytosol] + (enterobacterial common antigen)x4 core oligosaccharide lipid A [extracellular space]. Enterobacterial common antigen (x4) core oligosaccharide lipid A transport via ABC system (periplasm to extracellular), encoded by (SEED_fig_67572_6_peg_1754 and SEED_fig_67572_6_peg_856 and SEED_fig_67572_6_peg_857) or (SEED_fig_67572_6_peg_1754 and SEED_fig_67572_6_peg_1755 and SEED_fig_67572_6_peg_856 and SEED_fig_67572_6_peg_857).
- ATP [cytosol] + H2O [cytosol] + KDO(2)-lipid IV(A) [periplasm] -> ADP [cytosol] + H+ [cytosol] + Phosphate [cytosol] + KDO(2)-lipid IV(A) [extracellular space]. KDO(2)-lipid IV A transport via ABC system (periplasm to extracellular), encoded by (SEED_fig_67572_6_peg_1754 and SEED_fig_67572_6_peg_856 and SEED_fig_67572_6_peg_857) or (SEED_fig_67572_6_peg_1754 and SEED_fig_67572_6_peg_1755 and SEED_fig_67572_6_peg_856 and SEED_fig_67572_6_peg_857).
- D-Arabinose 5-phosphate + H2O + Phosphoenolpyruvate -> 3-Deoxy-D-manno-octulosonate 8-phosphate + Phosphate in the cytosol. 3-deoxy -D-manno-octulosonic -acid 8-phosphate synthase (EC 2.5.1.55), encoded by SEED_fig_67572_6_peg_1029.
- H2O + 3-Deoxy-D-manno-octulosonate 8-phosphate -> 3-Deoxy-D-manno-2-octulosonate + Phosphate in the cytosol. 3-deoxy-manno-octulosonate-8-phosphatase (EC 3.1.3.45), encoded by SEED_fig_67572_6_peg_859.
- CTP + 3-Deoxy-D-manno-2-octulosonate -> CMP-3-deoxy-D-manno-octulosonate + Diphosphate in the cytosol. 3-deoxy-manno-octulosonate cytidylyltransferase (EC 2.7.7.38), encoded by SEED_fig_67572_6_peg_1309.
- CMP-3-deoxy-D-manno-octulosonate + 2,3,2'3'-Tetrakis(beta-hydroxymyristoyl)-D-glucosaminyl-1,6-beta-D-glucosamine 1,4'-bisphosphate -> CMP + H+ + KDO-lipid IV(A) in the cytosol. 3-deoxy-D-manno-octulosonic acid transferase (EC 2.4.99.12), encoded by SEED_fig_67572_6_peg_2874.
- CMP-3-deoxy-D-manno-octulosonate + KDO-lipid IV(A) -> CMP + H+ + KDO(2)-lipid IV(A) in the cytosol. 3-deoxy-D-manno-octulosonic acid transferase (EC 2.4.99.13), encoded by SEED_fig_67572_6_peg_2874.
- Dodecanoyl-ACP (n-C12:0ACP) + KDO(2)-lipid IV(A) -> Acyl carrier protein + KDO(2)-lipid IV(A) with laurate in the cytosol. Endotoxin Synthesis (lauroyl transferase) (EC 2.3.1.241), encoded by SEED_fig_67572_6_peg_2385.
- (R)-3-Hydroxytetradecanoyl-[acyl-carrier protein] + UDP-N-acetyl-D-glucosamine <-> Acyl carrier protein + UDP-3-O-(3-hydroxytetradecanoyl)-N-acetylglucosamine in the cytosol. UDP-N-acetylglucosamine acyltransferase (EC 2.3.1.129), encoded by SEED_fig_67572_6_peg_1606 or (SEED_fig_67572_6_peg_1335 and SEED_fig_67572_6_peg_1606).
- H2O + UDP-3-O-(3-hydroxytetradecanoyl)-N-acetylglucosamine -> Acetate + UDP-3-O-(3-hydroxytetradecanoyl)-D-glucosamine in the cytosol. UDP-3-O-acetylglucosamine deacetylase (EC 3.5.1.108), encoded by SEED_fig_67572_6_peg_2071.
- (R)-3-Hydroxytetradecanoyl-[acyl-carrier protein] + UDP-3-O-(3-hydroxytetradecanoyl)-D-glucosamine -> Acyl carrier protein + H+ + UDP-2,3-bis(3-hydroxytetradecanoyl)glucosamine in the cytosol. UDP-3-O-(3-hydroxymyristoyl)glucosamine acyltransferase (EC 2.3.1.191), encoded by SEED_fig_67572_6_peg_1608.
- 2,3-Bis(3-hydroxytetradecanoyl)-beta-D-glucosaminyl 1-phosphate + UDP-2,3-bis(3-hydroxytetradecanoyl)glucosamine -> H+ + Lipid A Disaccharide + UDP in the cytosol. Lipid A disaccaride synthase (EC 2.4.1.182), encoded by SEED_fig_67572_6_peg_1605.
- ATP + Lipid A Disaccharide -> ADP + H+ + 2,3,2'3'-Tetrakis(beta-hydroxymyristoyl)-D-glucosaminyl-1,6-beta-D-glucosamine 1,4'-bisphosphate in the cytosol. Tetraacyldisaccharide 4'kinase (EC 2.7.1.130), encoded by SEED_fig_67572_6_peg_1311.
- H2O + UDP-2,3-bis(3-hydroxytetradecanoyl)glucosamine -> 2 H+ + 2,3-Bis(3-hydroxytetradecanoyl)-beta-D-glucosaminyl 1-phosphate + UMP in the cytosol. UDP-sugar hydrolase (EC 3.6.1.54), encoded by SEED_fig_67572_6_peg_1953 or SEED_fig_67572_6_peg_3001.
- KDO(2)-lipid IV(A) with laurate + Myristoyl-ACP (n-C14:0ACP) -> Acyl carrier protein + KDO(2)-lipid (A) in the cytosol. Endotoxin Synthesis (myristoyl transferase) (EC 2.3.1.243), encoded by SEED_fig_67572_6_peg_617.
- ADP-L-glycero-D-manno-heptose + KDO(2)-lipid (A) -> ADP + H+ + Heptosyl-kdo2-lipidA in the cytosol. Heptosyltransferase I (LPS core synthesis) (EC 2.4), no gene assigned.
- ADP-L-glycero-D-manno-heptose + Heptosyl-kdo2-lipidA -> ADP + H+ + Heptosyl-heptosyl-kdo2-lipidA in the cytosol. Heptosyltransferase II (LPS core synthesis) (EC 2), encoded by SEED_fig_67572_6_peg_2873 or SEED_fig_67572_6_peg_2880.
- ATP + Heptosyl-heptosyl-kdo2-lipidA -> ADP + H+ + Phospho-heptosyl-heptosyl-kdo2-lipidA in the cytosol. LPS heptose kinase I (LPS core synthesis), no gene assigned.
- ADP-L-glycero-D-manno-heptose + Phospho-heptosyl-heptosyl-kdo2-lipidA -> ADP + H+ + Heptosyl-phospho-heptosyl-heptosyl-kdo2-lipidA in the cytosol. Heptosyltransferase III (LPS core synthesis), encoded by SEED_fig_67572_6_peg_2875.
- ATP + Heptosyl-phospho-heptosyl-heptosyl-kdo2-lipidA -> ADP + H+ + Phospho-heptosyl-phospho-heptosyl-heptosyl-kdo2-lipidA in the cytosol. LPS heptose kinase II (LPS core synthesis), no gene assigned.
- CMP-3-deoxy-D-manno-octulosonate + Phospho-heptosyl-phospho-heptosyl-heptosyl-kdo2-lipidA -> CMP + H+ + Kdo-phospho-heptosyl-phospho-heptosyl-heptosyl-kdo2-lipidA in the cytosol. 3-deoxy-D-manno-octulosonic acid transferase III (LPS core biosynthesis), no gene assigned.
- DTDP-L-rhamnose + Kdo-phospho-heptosyl-phospho-heptosyl-heptosyl-kdo2-lipidA -> DTDP + H+ + Inner core oligosaccharide lipid A (E coli) in the cytosol. Rhamnosyltransferase I (LPS core biosynthesis), no gene assigned.
- Inner core oligosaccharide lipid A (E coli) + UDPglucose -> Glucosyl-inner core oligosaccharide lipid A + H+ + UDP in the cytosol. Glucosyltransferase I (LPS core synthesis), no gene assigned.
- Glucosyl-inner core oligosaccharide lipid A + UDPglucose -> Galactosyl-glucosyl-inner core oligosaccharide lipid A + H+ + UDP in the cytosol. Galactosyltransferase I (LPS core synthesis), no gene assigned.
- Galactosyl-glucosyl-inner core oligosaccharide lipid A + UDPglucose -> Glucosyl-galactosyl-glucosyl-inner core oligosaccharide lipid A + H+ + UDP in the cytosol. Glucosyltransferase II (LPS core synthesis), no gene assigned.
- Glucosyl-galactosyl-glucosyl-inner core oligosaccharide lipid A + UDPglucose -> Glucosyl-glucosyl-galactosyl-glucosyl-inner core oligosaccharide lipid A + H+ + UDP in the cytosol. Glucosyltransferase III (LPS core synthesis), no gene assigned.
- ADP-L-glycero-D-manno-heptose + Glucosyl-glucosyl-galactosyl-glucosyl-inner core oligosaccharide lipid A -> ADP + Core oligosaccharide lipid A + H+ in the cytosol. Heptosyltransferase IV (LPS core synthesis) (EC 2.4.1.56), no gene assigned.
- ATP [cytosol] + Core oligosaccharide lipid A [cytosol] + H2O [cytosol] -> ADP [cytosol] + H+ [cytosol] + Phosphate [cytosol] + Core oligosaccharide lipid A [periplasm]. Core oligosaccharide lipid A transport via ABC system (periplasm), encoded by SEED_fig_67572_6_peg_1312.
- ATP [cytosol] + H2O [cytosol] + Core oligosaccharide lipid A [periplasm] -> ADP [cytosol] + H+ [cytosol] + Phosphate [cytosol] + Core oligosaccharide lipid A [extracellular space]. Core oligosaccharide lipid A transport via ABC system (periplasm to extracellular), encoded by (SEED_fig_67572_6_peg_1754 and SEED_fig_67572_6_peg_856 and SEED_fig_67572_6_peg_857) or (SEED_fig_67572_6_peg_1754 and SEED_fig_67572_6_peg_1755 and SEED_fig_67572_6_peg_856 and SEED_fig_67572_6_peg_857).
- Core oligosaccharide lipid A + Undecaprenyl phosphate-4-amino-4-deoxy-L-arabinose -> 4-Amino-4-deoxy-L-arabinose modified core oligosaccharide lipid A + Undecaprenyl phosphate in the periplasm. 4-amino-4-deoxy-L-arabinotransferase (LPS lipid A modification, periplasmic face of membrane)), no gene assigned.
- ATP [cytosol] + H2O [cytosol] + 4-Amino-4-deoxy-L-arabinose modified core oligosaccharide lipid A [periplasm] -> ADP [cytosol] + H+ [cytosol] + Phosphate [cytosol] + 4-Amino-4-deoxy-L-arabinose modified core oligosaccharide lipid A [extracellular space]. Arabinose modified core oligosaccharide lipid A transport via ABC system (periplasm to extracellular), encoded by (SEED_fig_67572_6_peg_1754 and SEED_fig_67572_6_peg_856 and SEED_fig_67572_6_peg_857) or (SEED_fig_67572_6_peg_1754 and SEED_fig_67572_6_peg_1755 and SEED_fig_67572_6_peg_856 and SEED_fig_67572_6_peg_857).
- Undecaprenyl phosphate [periplasm] -> Undecaprenyl phosphate [cytosol]. Undecaprenyl phosphate transport (cytoplasm to periplasm), no gene assigned.
- Core oligosaccharide lipid A + (O16 antigen)x4 undecaprenyl diphosphate -> H+ + (O16 antigen)x4 core oligosaccharide lipid A + Undecaprenyl diphosphate in the periplasm. O16 anitgen (x4) ligase (periplasm), encoded by SEED_fig_67572_6_peg_2872.
- ATP [cytosol] + H2O [cytosol] + (O16 antigen)x4 core oligosaccharide lipid A [periplasm] -> ADP [cytosol] + H+ [cytosol] + Phosphate [cytosol] + (O16 antigen)x4 core oligosaccharide lipid A [extracellular space]. O16 antigen (x4) core oligosaccharide lipid A transport via ABC system (periplasm to extracellular), encoded by (SEED_fig_67572_6_peg_1754 and SEED_fig_67572_6_peg_856 and SEED_fig_67572_6_peg_857) or (SEED_fig_67572_6_peg_1754 and SEED_fig_67572_6_peg_1755 and SEED_fig_67572_6_peg_856 and SEED_fig_67572_6_peg_857).
- ATP [cytosol] + H2O [cytosol] + KDO(2)-lipid (A) [cytosol] -> ADP [cytosol] + H+ [cytosol] + Phosphate [cytosol] + KDO(2)-lipid (A) [periplasm]. Lipid A transport via ABC system (periplasm), encoded by SEED_fig_67572_6_peg_112 or SEED_fig_67572_6_peg_1312.
- ATP [cytosol] + H2O [cytosol] + KDO(2)-lipid (A) [periplasm] -> ADP [cytosol] + H+ [cytosol] + Phosphate [cytosol] + KDO(2)-lipid (A) [extracellular space]. Lipid A transport via ABC system (periplasm to extracellular), encoded by (SEED_fig_67572_6_peg_1754 and SEED_fig_67572_6_peg_856 and SEED_fig_67572_6_peg_857) or (SEED_fig_67572_6_peg_1754 and SEED_fig_67572_6_peg_1755 and SEED_fig_67572_6_peg_856 and SEED_fig_67572_6_peg_857).
- KDO(2)-lipid (A) + Phosphatidylethanolamine (dioctadec-11-enoyl, n-C18:1) -> 1,2-Diacyl-sn-glycerol (dioctadec-11-enoyl, n-C18:1) + Phosphoethanolamine KDO(2)-lipid (A) in the periplasm. Phosphoethanolamine transferase (c-C16:1), no gene assigned.
- ATP [cytosol] + H2O [cytosol] + Phosphoethanolamine KDO(2)-lipid (A) [periplasm] -> ADP [cytosol] + H+ [cytosol] + Phosphate [cytosol] + Phosphoethanolamine KDO(2)-lipid (A) [extracellular space]. Phosphoethanolamine lipid A transport via ABC system (periplasm to extracellular), encoded by (SEED_fig_67572_6_peg_1754 and SEED_fig_67572_6_peg_856 and SEED_fig_67572_6_peg_857) or (SEED_fig_67572_6_peg_1754 and SEED_fig_67572_6_peg_1755 and SEED_fig_67572_6_peg_856 and SEED_fig_67572_6_peg_857).
- Cis-hexadec-9-enoyl-[acyl-carrier protein] (n-C16:1) + KDO(2)-lipid IV(A) -> Acyl carrier protein + KDO(2)-lipid IV(A) with palmitoleoyl in the cytosol. Endotoxin Synthesis (palmitoleoyl ACP), encoded by SEED_fig_67572_6_peg_2385.
- KDO(2)-lipid IV(A) with palmitoleoyl + Myristoyl-ACP (n-C14:0ACP) -> Acyl carrier protein + Cold adapted KDO(2)-lipid (A) in the cytosol. Endotoxin Synthesis (myristoyl transferase), encoded by SEED_fig_67572_6_peg_617.
- ATP [cytosol] + H2O [cytosol] + Cold adapted KDO(2)-lipid (A) [cytosol] -> ADP [cytosol] + H+ [cytosol] + Phosphate [cytosol] + Cold adapted KDO(2)-lipid (A) [periplasm]. Lipid (cold) A transport via ABC system (periplasm), encoded by SEED_fig_67572_6_peg_1312.
- ATP [cytosol] + H2O [cytosol] + Cold adapted KDO(2)-lipid (A) [periplasm] -> ADP [cytosol] + H+ [cytosol] + Phosphate [cytosol] + Cold adapted KDO(2)-lipid (A) [extracellular space]. Cold lipid A transport via ABC system (periplasm to extracellular), encoded by (SEED_fig_67572_6_peg_1754 and SEED_fig_67572_6_peg_856 and SEED_fig_67572_6_peg_857) or (SEED_fig_67572_6_peg_1754 and SEED_fig_67572_6_peg_1755 and SEED_fig_67572_6_peg_856 and SEED_fig_67572_6_peg_857).
- Acetyl-CoA + Rhamanosyl-N-acetylglucosamyl-undecaprenyl diphosphate -> O-acetyl-rhamanosyl-N-acetylglucosamyl-undecaprenyl diphosphate + CoA in the cytosol. Rhamanosyl-N-acetylglucosamyl-undecaprenyl diphosphate O-acetyltransferase (LPS O16 antigen biosynthesis), no gene assigned.
- O-acetyl-rhamanosyl-N-acetylglucosamyl-undecaprenyl diphosphate + UDPglucose -> Glucosyl-O-acetyl-rhamanosyl-N-acetylglucosamyl-undecaprenyl diphosphate + H+ + UDP in the cytosol. Glucosyltransferase I (LPS O16 antigen biosynthesis), encoded by SEED_fig_67572_6_peg_2328.
- Glucosyl-O-acetyl-rhamanosyl-N-acetylglucosamyl-undecaprenyl diphosphate + UDP-D-galacto-1,4-furanose -> Galactofuranosyl-glucosyl-O-acetyl-rhamanosyl-N-acetylglucosamyl-undecaprenyl diphosphate + H+ + UDP in the cytosol. Galactofuranosyltransferase (LPS O16 antigen biosynthesis), no gene assigned.
- Galactofuranosyl-glucosyl-O-acetyl-rhamanosyl-N-acetylglucosamyl-undecaprenyl diphosphate + UDPglucose -> H+ + O16 antigen undecaprenyl diphosphate + UDP in the cytosol. Glucosyltransferase II (LPS O16 antigen biosynthesis), no gene assigned.
- O16 antigen undecaprenyl diphosphate [cytosol] -> O16 antigen undecaprenyl diphosphate [periplasm]. O16 antigen (flippase, cytoplasm to periplasm), no gene assigned.
- 2 O16 antigen undecaprenyl diphosphate -> H+ + (O16 antigen)x2 undecaprenyl diphosphate + Undecaprenyl diphosphate in the periplasm. O16 antigen polymerase (periplasm), no gene assigned.
- (O16 antigen)x2 undecaprenyl diphosphate + O16 antigen undecaprenyl diphosphate -> H+ + (O16 antigen)x3 undecaprenyl diphosphate + Undecaprenyl diphosphate in the periplasm. O16 antigen polymerase (periplasm), no gene assigned.
- (O16 antigen)x3 undecaprenyl diphosphate + O16 antigen undecaprenyl diphosphate -> H+ + (O16 antigen)x4 undecaprenyl diphosphate + Undecaprenyl diphosphate in the periplasm. O16 antigen polymerase (periplasm), no gene assigned.
- Sedoheptulose 7-phosphate -> D-Glycero-D-manno-heptose 7-phosphate in the cytosol. Sedoheptulose 7-phosphate isomerase (EC 5.3.1.28), encoded by SEED_fig_67572_6_peg_153 or SEED_fig_67572_6_peg_399 or SEED_fig_67572_6_peg_942.
- ATP + D-Glycero-D-manno-heptose 7-phosphate -> ADP + D-Glycero-D-manno-heptose 1,7-bisphosphate + H+ in the cytosol. D-glycero-D-manno-heptose 7-phosphate kinase, encoded by SEED_fig_67572_6_peg_2577.
- D-Glycero-D-manno-heptose 1,7-bisphosphate + H2O -> D-Glycero-D-manno-heptose 1-phosphate + Phosphate in the cytosol. D-glycero-D-manno-heptose 1,7-bisphosphate phosphatase, encoded by SEED_fig_67572_6_peg_2758.
- ATP + D-Glycero-D-manno-heptose 1-phosphate + H+ -> ADP-D-glycero-D-manno-heptose + Diphosphate in the cytosol. D-glycero-D-manno-hepose 1-phosphate adenyltransferase (EC 2.7.7.70), encoded by SEED_fig_67572_6_peg_2577.
- ADP-D-glycero-D-manno-heptose -> ADP-L-glycero-D-manno-heptose in the cytosol. ADP-D-glycero-D-manno-heptose epimerase (EC 5.1.3.20), encoded by SEED_fig_67572_6_peg_2871.
- NAD+ + UDP-D-glucuronate -> CO2 + NADH + UDP-4-keto-pyranose in the cytosol. UDP-glucuronate C-4'' decarboxylase (EC 1.1.1.305), no gene assigned.
- L-Glutamate + UDP-4-keto-pyranose <-> 2-Oxoglutarate + Uridine 5''-diphospho-{beta}-4-deoxy-4-amino-L-arabinose in the cytosol. UDP-4''-ketopentose:UDP-4-amino-4-deoxy-L-arabinose aminotransferase (EC 2.6.1.87), encoded by SEED_fig_67572_6_peg_1632.
- Undecaprenyl phosphate-4-amino-4-deoxy-L-arabinose [cytosol] -> Undecaprenyl phosphate-4-amino-4-deoxy-L-arabinose [periplasm]. Transport (cytoplasm to periplasm), no gene assigned.

Genes: SEED_fig_67572_6_peg_1754, SEED_fig_67572_6_peg_856, SEED_fig_67572_6_peg_857, SEED_fig_67572_6_peg_1755, SEED_fig_67572_6_peg_2871, SEED_fig_67572_6_peg_1312, SEED_fig_67572_6_peg_2872, SEED_fig_67572_6_peg_2148, SEED_fig_67572_6_peg_2385, SEED_fig_67572_6_peg_617, SEED_fig_67572_6_peg_2577, SEED_fig_67572_6_peg_2758, SEED_fig_67572_6_peg_2873, SEED_fig_67572_6_peg_2880, SEED_fig_67572_6_peg_2875, SEED_fig_67572_6_peg_1309, SEED_fig_67572_6_peg_859, SEED_fig_67572_6_peg_1029, SEED_fig_67572_6_peg_112, SEED_fig_67572_6_peg_1605, SEED_fig_67572_6_peg_2874, SEED_fig_67572_6_peg_2328, SEED_fig_67572_6_peg_153, SEED_fig_67572_6_peg_399, SEED_fig_67572_6_peg_942, SEED_fig_67572_6_peg_1311, SEED_fig_67572_6_peg_1608, SEED_fig_67572_6_peg_1606, SEED_fig_67572_6_peg_1335, SEED_fig_67572_6_peg_1632, SEED_fig_67572_6_peg_2071, SEED_fig_67572_6_peg_1953, SEED_fig_67572_6_peg_3001